Pentose and glucuronate interconversions in Shigella sonnei 53G
Subsystem of Path2Models BMID000000140476, a genome-scale metabolic model of Shigella sonnei 53G. It holds 23 reactions and 22 genes.
The model assigns no subsystems; reactions are grouped by the KEGG pathway of their KEGG reaction, so a group may be only a fragment of its pathway. Arrows are two-way because the pipeline did not curate directions.

1. D-Ribulose-5-phosphate 3-epimerase, EC 5.1.3.1
   D-xylulose 5-phosphate(2-) <-> D-ribulose 5-phosphate(2-)  (intracellular)
   Genes: SSON53_20285

2. ATP:D-ribulose 5-phosphotransferase, EC 2.7.1.16, 2.7.1.47
   H(+) + D-ribulose 5-phosphate(2-) + ADP <-> ATP + D-Ribulose  (intracellular)
   Genes: SSON53_00360

3. beta-D-glucuronoside glucuronosohydrolase, EC 3.2.1.31
   acceptor beta-D-glucuronoside + H2O <-> D-glucopyranuronate + a primary alcohol  (intracellular)
   Genes: SSON53_08940

4. D-glucuronate aldose-ketose-isomerase, EC 5.3.1.12
   D-glucopyranuronate <-> D-fructuronate  (intracellular)
   Genes: SSON53_18885

5. D-Mannonate:NAD+ 5-oxidoreductase, EC 1.1.1.57
   H(+) + NADH(2-) + D-fructuronate <-> D-mannonate + NAD(+)  (intracellular)
   Genes: SSON53_25910

6. D-mannonate hydro-lyase, EC 4.2.1.8
   H2O + 2-dehydro-3-deoxy-D-gluconate <-> D-mannonate  (intracellular)
   Genes: SSON53_25905

7. UDP-glucose:NAD+ 6-oxidoreductase, EC 1.1.1.22
   H2O + UDP-D-glucose(2-) + 2 NAD(+) <-> 3 H(+) + 2 NADH(2-) + UDP-alpha-D-glucuronate(3-)  (intracellular)
   Genes: SSON53_12345

8. D-Altronate:NAD+ 3-oxidoreductase, EC 1.1.1.57, 1.1.1.58
   H(+) + NADH(2-) + D-Tagaturonate <-> D-altronate + NAD(+)  (intracellular)
   Genes: SSON53_09115

9. D-altronate hydro-lyase (2-dehydro-3-deoxy-D-gluconate-forming), EC 4.2.1.7
   H2O + 2-dehydro-3-deoxy-D-gluconate <-> D-altronate  (intracellular)
   Genes: SSON53_18880

10. 2-Dehydro-3-deoxy-D-gluconate:NAD+ 5-oxidoreductase, EC 1.1.1.125, 1.1.1.127
   H(+) + NADH(2-) + 3-deoxy-D-glycero-hexo-2,5-diulosonate <-> 2-dehydro-3-deoxy-D-gluconate + NAD(+)  (intracellular)
   Genes: SSON53_17535

11. L-Arabinose aldose-ketose-isomerase, EC 5.3.1.4
   L-arabinopyranose <-> L-Ribulose  (intracellular)
   Genes: SSON53_00355

12. ATP:L-ribulose 5-phosphotransferase, EC 2.7.1.16
   H(+) + ADP + L-ribulose 5-phosphate(2-) <-> L-Ribulose + ATP  (intracellular)
   Genes: SSON53_00360

13. L-ribulose-5-phosphate 4-epimerase, EC 5.1.3.4
   D-xylulose 5-phosphate(2-) <-> L-ribulose 5-phosphate(2-)  (intracellular)
   Genes: SSON53_00350 or SSON53_25300

14. L-ribulose-5-phosphate 3-epimerase, EC 5.-.-.-, 5.1.3.1, 5.1.3.22
   L-xylulose 5-phosphate(2-) <-> L-ribulose 5-phosphate(2-)  (intracellular)
   Genes: SSON53_25295

15. ATP:D-xylulose 5-phosphotransferase, EC 2.7.1.17
   H(+) + D-xylulose 5-phosphate(2-) + ADP <-> ATP + D-Xylulose  (intracellular)
   Genes: SSON53_22075

16. D-xylose aldose-ketose-isomerase, EC 5.3.1.5
   D-xylose <-> D-Xylulose  (intracellular)
   Genes: SSON53_22070

17. UTP:alpha-D-glucose-1-phosphate uridylyltransferase, EC 2.7.7.9
   H(+) + diphosphate(3-) + UDP-D-glucose(2-) <-> H(+) + UTP (3-) + alpha-D-glucose 1-phosphate(2-)  (intracellular)
   Genes: SSON53_11535

18. D-Galacturonate aldose-ketose-isomerase, EC 5.3.1.12
   D-Tagaturonate <-> alpha-D-galacturonate  (intracellular)
   Genes: SSON53_18885

19. Pectin pectylhydrolase, EC 3.1.1.11
   H2O + a pectin <-> methanol + Pectate  (intracellular)
   Genes: SSON53_04065

20. 5-Dehydro-4-deoxy-D-glucuronate ketol-isomerase, EC 5.3.1.17
   5-dehydro-4-deoxy-D-glucuronate <-> 3-deoxy-D-glycero-hexo-2,5-diulosonate  (intracellular)
   Genes: SSON53_17540

21. ATP:L-xylulose 1-phosphotransferase, EC 2.7.1.5
   ATP + L-Xylulose <-> ADP + L-Xylulose 1-phosphate  (intracellular)
   Genes: SSON53_23400

22. L-xylulose 1-phosphate glycolaldehyde-lyase (glycerone-phosphate-forming), EC 4.1.2.19
   H(+) + glycolaldehyde + glycerone phosphate <-> L-Xylulose 1-phosphate  (intracellular)
   Genes: SSON53_23390

23. 3-dehydro-L-gulonate-6-phosphate carboxy-lyase, EC 4.1.1.85
   H(+) + 3-dehydro-L-gulonate 6-phosphate <-> L-xylulose 5-phosphate(2-) + CO(2)  (intracellular)
   Genes: SSON53_25290